SRR22360825_bin.2 (ParkinsonLab/Chicken_microbiome): adenosine nucleotides degradation II
Organism: an organism or community that the file does not name
13 reactions and 1 gene.

1. Adenosine aminohydrolase (rxn01137_c0), EC 3.5.4.4
   H+ + H2O + Adenosine => NH3 + Inosine  (cytosol)

2. inosine:phosphate alpha-D-ribosyltransferase (rxn01358_c0), EC 2.4.2.1
   Phosphate + Inosine <=> Ribose 1-phosphate + HYXN  (cytosol)
   Genes: k141_141960_3310_2621

3. Deoxyinosine:orthophosphate ribosyltransferase (rxn01985_c0), EC 2.4.2.1
   Phosphate + Deoxyinosine <=> HYXN + deoxyribose-1-phosphate  (cytosol)
   Genes: k141_141960_3310_2621

4. Deoxyguanosine:orthophosphate ribosyltransferase (rxn01446_c0), EC 2.4.2.1
   Phosphate + Deoxyguanosine <=> Guanine + deoxyribose-1-phosphate  (cytosol)
   Genes: k141_141960_3310_2621

5. guanosine:phosphate alpha-D-ribosyltransferase (rxn01548_c0), EC 2.4.2.1
   Phosphate + Guanosine <=> Ribose 1-phosphate + Guanine  (cytosol)
   Genes: k141_141960_3310_2621

6. Adenosine:phosphate alpha-D-ribosyltransferase (rxn01138_c0), EC 2.4.2.1
   Phosphate + Adenosine <=> Adenine + Ribose 1-phosphate  (cytosol)
   Genes: k141_141960_3310_2621

7. Deoxyadenosine:orthophosphate ribosyltransferase (rxn01859_c0), EC 2.4.2.1
   Phosphate + Deoxyadenosine <=> Adenine + deoxyribose-1-phosphate  (cytosol)
   Genes: k141_141960_3310_2621

8. deoxyuridine:orthophosphate 2-deoxy-D-ribosyltransferase (rxn01799_c0), EC 2.4.2.1
   Phosphate + Deoxyuridine <=> deoxyribose-1-phosphate + Uracil  (cytosol)
   Genes: k141_141960_3310_2621

9. purine-nucleoside:phosphate ribosyltransferase (rxn01684_c0), EC 2.4.2.1
   Phosphate + Nebularine <=> Ribose 1-phosphate + Purine  (cytosol)
   Genes: k141_141960_3310_2621

10. N-Ribosylnicotinamide:orthophosphate ribosyltransferase (rxn01646_c0), EC 2.4.2.1
   Phosphate + N-Ribosylnicotinamide => H+ + Ribose 1-phosphate + Nicotinamide  (cytosol)
   Genes: k141_141960_3310_2621

11. Nicotinate D-ribonucleoside:orthophosphate ribosyltransferase (rxn01647_c0), EC 2.4.2.1
   Phosphate + Nicotinate D-ribonucleoside => H+ + Ribose 1-phosphate + Niacin  (cytosol)
   Genes: k141_141960_3310_2621

12. Xanthosine:orthophosphate ribosyltransferase (rxn01649_c0), EC 2.4.2.1
   Phosphate + Xanthosine => Ribose 1-phosphate + XAN  (cytosol)
   Genes: k141_141960_3310_2621

13. Deoxyadenosine aminohydrolase (rxn01858_c0), EC 3.5.4.4
   H+ + H2O + Deoxyadenosine => NH3 + Deoxyinosine  (cytosol)